# Cardiolipin Biosynthesis CL(i-12:0/18:2(9Z,11Z)/i-21:0/23:0) (SMP0324015)

Organism: Mus musculus
Category: Metabolite Pathway / Metabolic

## Summary
Cardiolipin (CL) is an important component of the inner mitochondrial membrane where it constitutes about 20% of the total lipid composition. It is essential for the optimal function of numerous enzymes that are involved in mitochondrial energy metabolism (Wikipedia). Cardiolipin biosynthesis occurs mainly in the mitochondria, but there also exists an alternative synthesis route for CDP-diacylglycerol that takes place in the endoplasmic reticulum. This second route may supplement this pathway. All membrane-localized enzymes are coloured dark green in the image. First, dihydroxyacetone phosphate (or glycerone phosphate) from glycolysis is used by the cytosolic enzyme glycerol-3-phosphate dehydrogenase [NAD(+)] to synthesize sn-glycerol 3-phosphate. Second, the mitochondrial outer membrane enzyme glycerol-3-phosphate acyltransferase esterifies an acyl-group to the sn-1 position of sn-glycerol 3-phosphate to form 1-acyl-sn-glycerol 3-phosphate (lysophosphatidic acid or LPA). Third, the enzyme 1-acyl-sn-glycerol-3-phosphate acyltransferase converts LPA into phosphatidic acid (PA or 1,2-diacyl-sn-glycerol 3-phosphate) by esterifying an acyl-group to the sn-2 position of the glycerol backbone. PA is then transferred to the inner mitochondrial membrane to continue cardiolipin synthesis. Fourth, magnesium-dependent phosphatidate cytidylyltransferase catalyzes the conversion of PA into CDP-diacylglycerol. Fifth, CDP-diacylglycerol--glycerol-3-phosphate 3-phosphatidyltransferase synthesizes phosphatidylglycerophosphate (PGP). Sixth, phosphatidylglycerophosphatase and protein-tyrosine phosphatase dephosphorylates PGP to form phosphatidylglycerol (PG). Last, cardiolipin synthase catalyzes the synthesis of cardiolipin by transferring a phosphatidyl group from a second CDP-diacylglycerol to PG. It requires a divalent metal cation cofactor.

## Proteins
Glycerol-3-phosphate dehydrogenase [NAD(+)], cytoplasmic (Gpd1, P13707); Glycerol-3-phosphate dehydrogenase [NAD(+)], cytoplasmic (Gpd1, Q5DTS5); 1-Acyl-sn-glycerol-3-phosphate acyltransferase epsilon (Agpat5, Q9D1E8); 1-acyl-sn-glycerol-3-phosphate acyltransferase epsilon (Agpat5, Q8CGN6); Phosphatidate cytidylyltransferase 2 (Cds2, Q99L43); Phosphatidate cytidylyltransferase 2 (Cds2, Q6NSU1); CDP-diacylglycerol--glycerol-3-phosphate 3-phosphatidyltransferase, mitochondrial (Pgs1, Q8BHF7); CDP-diacylglycerol--glycerol-3-phosphate 3-phosphatidyltransferase, mitochondrial (Pgs1, Q8R4R7); Phosphatidylglycerophosphatase and protein-tyrosine phosphatase 1 (Ptpmt1, Q66GT5); Phosphatidylglycerophosphatase and protein-tyrosine phosphatase 1 (Ptpmt1, Q9D622); Glycerol-3-phosphate acyltransferase; Cardiolipin synthase

## Genes in the diagram
Gpam, Crls1

## Metabolites
(9Z,11Z)-Octadecadienoyl-CoA; CDP-DG(i-12:0/18:2(9Z,11Z)); Coenzyme A; Cytidine monophosphate; Cytidine triphosphate; Dihydroxyacetone phosphate; Glycerol 3-phosphate; Hydrogen Ion; Isododecanoyl-CoA; LysoPA(i-12:0/0:0); NAD; NADH; PA(i-12:0/18:2(9Z,11Z)); PG(16:0/16:0); PGP(i-12:0/18:2(9Z,11Z)); Phosphate; Pyrophosphate; Water

## Reactions among these elements
1. Dihydroxyacetone phosphate + NADH => Glycerol 3-phosphate + NAD; catalysed by Glycerol-3-phosphate dehydrogenase [NAD(+)], cytoplasmic (Gpd1)
2. Isododecanoyl-CoA + Glycerol 3-phosphate => Coenzyme A + LysoPA(i-12:0/0:0); catalysed by Glycerol-3-phosphate acyltransferase
3. LysoPA(i-12:0/0:0) + (9Z,11Z)-Octadecadienoyl-CoA => PA(i-12:0/18:2(9Z,11Z)) + Coenzyme A; catalysed by 1-Acyl-sn-glycerol-3-phosphate acyltransferase epsilon
4. Cytidine triphosphate + PA(i-12:0/18:2(9Z,11Z)) => Pyrophosphate + CDP-DG(i-12:0/18:2(9Z,11Z)); catalysed by Phosphatidate cytidylyltransferase 2
5. CDP-DG(i-12:0/18:2(9Z,11Z)) + Glycerol 3-phosphate => PGP(i-12:0/18:2(9Z,11Z)) + Cytidine monophosphate; catalysed by CDP-diacylglycerol--glycerol-3-phosphate 3-phosphatidyltransferase, mitochondrial

## References
PMID 3027100, PMID 3755721, PMID 3015943, PMID 1721057, PMID 16682971, PMID 16141072